2702.269 (emmamglass/bacterialvaginosis_interactions): Primary bile acid biosynthesis
Organism: Gardnerella vaginalis
4 reactions and 1 gene.
The model file names no subsystems; reactions are grouped by the subsystem or pathway that their identifiers have in BiGG, VMH, KEGG or MetaCyc, so a group may be only a fragment of its pathway.
Gene identifiers with a prefix, such as metg:HT051_02635, appear to be sequence matches in KEGG and can belong to other species.

reaction | equation | compartment | EC | gene rule | PMID
Glycochenodeoxycholate amidohydrolase | Glycochenodeoxycholate + H2O <-> Chenodiol + Glycine | cytosol | 3.5.1.24 | metg:HT051_02635 | -
Glycocholate amidohydrolase | Glycocholate + H2O <-> Cholate + Glycine | cytosol | 3.5.1.24 | metg:HT051_02635 | -
Taurocholate amidohydrolase | Taurocholate + H2O <-> Taurine + Cholate | cytosol | 3.5.1.24 | metg:HT051_02635 | -
chenodeoxycholoyltaurine amidohydrolase | Taurochenodeoxycholate + H2O <-> Taurine + Chenodiol | cytosol | 3.5.1.24, 3.5.1.74 | metg:HT051_02635 | -